. (ModelSEED/MicrobiomeNotebooks): genome-scale metabolic model of [Clostridium] saccharolyticum WM1
File Clostridium-saccharolyticum-WM1-MAF-2 in the GitHub repository ModelSEED/MicrobiomeNotebooks.

The model has 1270 reactions, 1181 metabolites and 1056 genes. Metabolites by compartment: cytosol 1077, extracellular 104.
The model file names no subsystems; reactions are grouped by the subsystem or pathway that their identifiers have in BiGG, VMH, KEGG or MetaCyc, so a group may be only a fragment of its pathway.

Subsystems (reactions, genes):
- Reactions with no subsystem: 257, 243
- Transport: 116, 268
- Exchange and demand reactions: 107, 0
- Purine metabolism: 76, 71
- Pyrimidine metabolism: 73, 52
- Porphyrin and chlorophyll metabolism: 38, 28
- Fatty acid biosynthesis: 34, 15
- Cysteine and methionine metabolism: 24, 30
- Arginine and proline metabolism: 24, 29
- Galactose metabolism: 23, 22
- Phenylalanine, tyrosine and tryptophan biosynthesis: 22, 19
- Glycine, serine and threonine metabolism: 21, 34
- Pentose and glucuronate interconversions: 18, 20
- Lysine biosynthesis: 18, 12
- Nicotinate and nicotinamide metabolism: 17, 13
- Methane metabolism: 15, 7
- Alanine, aspartate and glutamate metabolism: 15, 26
- Glycolysis / Gluconeogenesis: 14, 20
- Amino sugar and nucleotide sugar metabolism: 14, 17
- Starch and sucrose metabolism: 14, 20
- Pentose phosphate pathway: 14, 25
- Pantothenate and CoA biosynthesis: 13, 9
- Valine, leucine and isoleucine biosynthesis: 13, 9
- Histidine metabolism: 12, 12
- Terpenoid backbone biosynthesis: 12, 9
- One carbon pool by folate: 11, 13
- Fructose and mannose metabolism: 11, 14
- Folate biosynthesis: 11, 10
- Riboflavin metabolism: 10, 5
- Glycerophospholipid metabolism: 10, 6
- Fatty Acid Degradation: 10, 4
- Glyoxylate and dicarboxylate metabolism: 10, 9
- Pyruvate metabolism: 10, 13
- Thiamine metabolism: 9, 7
- Citrate cycle (TCA cycle): 8, 6
- Peptidoglycan biosynthesis: 7, 6
- Streptomycin biosynthesis: 7, 11
- Valine, leucine and isoleucine degradation: 6, 3
- Propanoate metabolism: 6, 14
- Fatty acid elongation: 6, 1
- Lipopolysaccharide biosynthesis: 6, 9
- Vitamin B6 metabolism: 6, 5
- biotin biosynthesis I: 6, 4
- methanofuran biosynthesis: 6, 0
- Nitrogen metabolism: 5, 4
- Glycerolipid metabolism: 5, 10
- Inositol phosphate metabolism: 4, 4
- molybdenum cofactor biosynthesis: 4, 5
- beta-Alanine metabolism: 4, 1
- archaetidylserine and archaetidylethanolamine biosynthesis: 4, 0
- Lysine degradation: 3, 2
- Taurine and hypotaurine metabolism: 3, 2
- D-Alanine metabolism: 3, 6
- Ubiquinone and other terpenoid-quinone biosynthesis: 3, 7
- Glutathione metabolism: 3, 6
- D-Glutamine and D-glutamate metabolism: 3, 3
- Phenylalanine metabolism: 2, 13
- Carbon fixation in photosynthetic organisms: 2, 6
- Lipoic acid metabolism: 2, 2
- Sulfur metabolism: 2, 2
- Biotin metabolism: 2, 1
- fructoselysine and psicoselysine degradation: 2, 4
- Tryptophan metabolism: 2, 1
- Butanoate metabolism: 2, 4
- Tyrosine metabolism: 2, 1
- adenosylcobalamin biosynthesis II (aerobic): 2, 1
- long-chain fatty acid activation: 2, 2
- coenzyme M biosynthesis I: 2, 0
- archaetidylinositol biosynthesis: 2, 0
- S-adenosyl-L-methionine cycle I: 1, 1
- (aminomethyl)phosphonate degradation: 1, 2
- 2-deoxy-D-glucose 6-phosphate degradation: 1, 1
- Steroid hormone biosynthesis: 1, 1
- L-lysine biosynthesis I: 1, 2
- glycerol degradation I: 1, 1
- superoxide radicals degradation: 1, 3
- Benzoate degradation: 1, 2
- Ascorbate and aldarate metabolism: 1, 1
- rubber biosynthesis: 1, 2
- glycerol degradation V: 1, 6
- aerobic respiration I (cytochrome c): 1, 2
- ophiobolin F biosynthesis: 1, 3
- Synthesis and degradation of ketone bodies: 1, 1
- Selenocompound metabolism: 1, 1
- pyruvate fermentation to hexanol (engineered): 1, 1
- Aminobenzoate degradation: 1, 1
- superpathway of histidine, purine, and pyrimidine biosynthesis: 1, 1
- 9-decynoate biosynthesis: 1, 3
- muropeptide degradation: 1, 1
- sedoheptulose bisphosphate bypass: 1, 3
- Xylene degradation: 1, 1
- lactate biosynthesis (archaea): 1, 1
- cytidylyl molybdenum cofactor biosynthesis: 1, 3
- reductive acetyl coenzyme A pathway I (homoacetogenic bacteria): 1, 1
- pyruvate fermentation to acetate and lactate I: 1, 3
- superpathway of branched chain amino acid biosynthesis: 1, 1
- ATP biosynthesis: 1, 9
- thiamine diphosphate biosynthesis I (E. coli): 1, 1
- prenylated FMNH2 biosynthesis: 1, 1
- methylerythritol phosphate pathway I: 1, 1
- Entner-Doudoroff pathway III (semi-phosphorylative): 1, 1
- thioredoxin pathway: 1, 2
- thiazole biosynthesis I (facultative anaerobic bacteria): 1, 1
- glycogen degradation I: 1, 2
- thiazole component of thiamine diphosphate biosynthesis I: 1, 2
- tetrahydromethanopterin biosynthesis: 1, 2
- aminopropanol phosphate biosynthesis II: 1, 0
- L-lysine degradation VII: 1, 0
- superpathway of chorismate metabolism: 1, 0

Biomass reaction GramNegativeBiomass: 0.0332 DNA + 0.6256 Protein + 0.2202 mRNA + 0.00548423 CoM + 0.00548423 5-O-({[(2S)-1-{[(1S)-1-carboxylato-4-{[(1S)-1-carboxylato-4-{[(1S)-1,3-dicarboxylatopropyl]amino}-4-oxobutyl]amino}-4-oxobutyl]amino}-1-oxopropan-2-yl]oxy}phosphinato)-1-deoxy-1-(8-hydroxy-2,4-dioxo-2H-pyrimido[4,5-b]quinolin-3-id-10(4H)-yl)-D-ribitol + 0.00548423 Calomide + 0.00548423 HTP + 0.00548423 Tetrahydrofolate + 0.00548423 Acetyl-CoA + 0.00548423 CoA + 0.00548423 NAD + 0.00548423 NADH + 0.00548423 NADP + 0.00548423 NADPH + 0.00548423 Succinyl-CoA + 0.00548423 methanofuran b + 0.00548423 Putrescine + 0.00548423 Spermidine + 0.00548423 ACP + 0.0106068 2,3-bis-O-geranylgeranyl-sn-glycero-1-phosphoethanolamine + 0.0106068 (2S)-2,3-bis{[(3R,7R,11R)-3,7,11,15-tetramethylhexadecyl]oxy}propyl (1S,2R,3S,4S,5R,6R)-2,3,4,6-tetrahydroxy-5-(phosphonatooxy)cyclohexyl phosphate + 0.0106068 2,3-O-diphytanyl-sn-glycero-1-phospho-myo-inositol + 0.0106068 2,3-O-phytanyl-sn-glycero-1-phosphoethanolamine + 0.0106068 (2S,8S,12E,16E,20E)-2-azaniumyl-13,17,21,25-tetramethyl-5-oxido-8-{[(2E,6E,10E)-3,7,11,15-tetramethylhexadeca-2,6,10,14-tetraen-1-yl]oxy}-4,6,10-trioxa-5-phosphahexacosa-12,16,20,24-tetraen-1-oate 5-oxide + 0.0106068 (2S,8S,13R,17R,21R)-2-azaniumyl-13,17,21,25-tetramethyl-5-oxido-8-{[(3R,7R,11R)-3,7,11,15-tetramethylhexadecyl]oxy}-4,6,10-trioxa-5-phosphahexacosan-1-oate 5-oxide + 0.00432681 UDP-glucose + 0.00432681 UDP-galactose + 0.00432681 UDP-N-acetyl-D-galactosamine + 0.00432681 UDPglucuronate + 40 ATP + 40 H2O => 0.00548423 Dimethylbenzimidazole + 0.00548423 Cobinamide + 39.9945 ADP + 0.00548423 apo-ACP + 39.9945 Phosphate + 40 H+ + Biomass